# Tryptophan metabolism - Brucella abortus bv. 2 86/8/59
KEGG pathway babo00380
Organism: Brucella abortus bv. 2 86/8/59 (Prokaryotes > Bacteria > Alphaproteobacteria > Brucella)
The steps and any description are KEGG's general ones. This genome's genes are matched to them by orthology.
Class: Metabolism > Amino acid metabolism

Reactions:
- 3-Hydroxyanthranilate => Cinnavalininate. 2 3-Hydroxyanthranilate + 4 Oxygen <=> Cinnavalininate + 2 Superoxide + 2 Hydrogen peroxide + 2 H+ (R02670, EC 1.11.1.6). Catalysed by catalase: katA (DK55_2804).
- Indole-3-acetaldehyde => Indole-3-acetate. Indole-3-acetaldehyde + NAD+ + H2O <=> Indole-3-acetate + NADH + H+ (R02678, EC 1.2.1.3). Catalysed by aldehyde dehydrogenase (NAD+): DK55_216, aldA (DK55_2543), DK55_2920.
- (Indol-3-yl)acetamide => Indole-3-acetate. (Indol-3-yl)acetamide + H2O <=> Indole-3-acetate + Ammonia (R03096, EC 3.5.1.4). Catalysed by amidase: DK55_3003, DK55_3201.
- 2-Oxoadipate => Glutaryl-CoA. 2-Oxoadipate + CoA + NAD+ <=> Glutaryl-CoA + CO2 + NADH + H+ (R01933, EC 1.2.1.-). Catalysed by dihydrolipoyl dehydrogenase: lpdA (DK55_1133), lpdA (DK55_1861), lpdA (DK55_2678); 2-oxoglutarate dehydrogenase E2 component (dihydrolipoamide succinyltransferase): sucB (DK55_1865).
- Glutaryl-CoA => Crotonoyl-CoA. Glutaryl-CoA + Electron-transferring flavoprotein <=> Crotonoyl-CoA + Reduced electron-transferring flavoprotein + CO2 (R02488, EC 1.3.8.6). Catalysed by glutaryl-CoA dehydrogenase: DK55_1093.
- Crotonoyl-CoA => (S)-3-Hydroxybutanoyl-CoA. (S)-3-Hydroxybutanoyl-CoA <=> Crotonoyl-CoA + H2O (R03026, EC 4.2.1.17). Catalysed by enoyl-CoA hydratase: DK55_22, DK55_2988; 3-hydroxyacyl-CoA dehydrogenase / enoyl-CoA hydratase / 3-hydroxybutyryl-CoA epimerase: DK55_2431.
- (S)-3-Hydroxybutanoyl-CoA => Acetoacetyl-CoA. (S)-3-Hydroxybutanoyl-CoA + NAD+ <=> Acetoacetyl-CoA + NADH + H+ (R01975, EC 1.1.1.35). Catalysed by 3-hydroxyacyl-CoA dehydrogenase / enoyl-CoA hydratase / 3-hydroxybutyryl-CoA epimerase: DK55_2431.
- Acetoacetyl-CoA => Acetyl-CoA. 2 Acetyl-CoA <=> CoA + Acetoacetyl-CoA (R00238, EC 2.3.1.9). Catalysed by acetyl-CoA C-acetyltransferase: phbA (DK55_1726), DK55_2430, DK55_2749.
- 5-Hydroxyindoleacetaldehyde => 5-Hydroxyindoleacetate. 5-Hydroxyindoleacetaldehyde + NAD+ + H2O <=> 5-Hydroxyindoleacetate + H+ + NADH (R04903, EC 1.2.1.3). Catalysed by aldehyde dehydrogenase (NAD+): DK55_216, aldA, DK55_2920.
